One subsystem of blankName (saracardoso/Metabolic_Models), a genome-scale metabolic model of Homo sapiens: 67 reactions and 17 genes.

reaction | equation | compartment | EC | gene rule | PMID
MAR00156 | AMP + butyryl-CoA + PPi <-> ATP + butyrate + CoA | cytosol | 6.2.1.2 | ACSM3 or ACSM2B or ACSM1 or ACSM5 or ACSM2A or ACSM4 | -
MAR00165 | AMP + pentanoyl-CoA + PPi <-> ATP + CoA + valeric acid | cytosol | 6.2.1.2 | ACSM3 or ACSM2B or ACSM1 or ACSM5 or ACSM2A or ACSM4 | -
MAR00168 | AMP + hexanoyl-CoA + PPi <-> ATP + CoA + hexanoic acid | cytosol | 6.2.1.2 | ACSM3 or ACSM2B or ACSM1 or ACSM5 or ACSM2A or ACSM4 | -
MAR00171 | AMP + heptanoyl-CoA + PPi -> ATP + CoA + heptylic acid | cytosol | 6.2.1.2 | ACSM3 or ACSM2B or ACSM1 or ACSM5 or ACSM2A or ACSM4 | - Closed in the default model.
MAR00174 | AMP + octanoyl-CoA + PPi <-> ATP + CoA + octanoic acid | cytosol | 6.2.1.2 | ACSM3 or ACSM2B or ACSM1 or ACSM5 or ACSM2A or ACSM4 | -
MAR00177 | AMP + nonanoyl-CoA + PPi -> ATP + CoA + nonanoic acid | cytosol | 6.2.1.2 | ACSM3 or ACSM2B or ACSM1 or ACSM5 or ACSM2A or ACSM4 | - Closed in the default model.
MAR00180 | AMP + decanoyl-CoA + PPi <-> ATP + CoA + decanoic acid | cytosol | 6.2.1.2 | ACSM3 or ACSM2B or ACSM1 or ACSM5 or ACSM2A or ACSM4 | -
MAR00184 | AMP + PPi + undecanoyl-CoA -> ATP + CoA + undecylic acid | cytosol | 6.2.1.2 | ACSM3 or ACSM2B or ACSM1 or ACSM5 or ACSM2A or ACSM4 | - Closed in the default model.
MAR00188 | AMP + lauroyl-CoA + PPi -> ATP + CoA + lauric acid | cytosol | 6.2.1.3 | ACSL4 or ACSBG1 or ACSL3 or ACSBG2 or SLC27A2 or ACSL1 or ACSL6 or ACSL5 or MEIKIN | - Closed in the default model.
MAR00192 | AMP + PPi + tridecanoyl-CoA <-> ATP + CoA + tridecylic acid | cytosol | 6.2.1.3 | ACSL4 or ACSBG1 or ACSL3 or ACSBG2 or SLC27A2 or ACSL1 or ACSL6 or ACSL5 or MEIKIN | -
MAR00196 | AMP + myristoyl-CoA + PPi -> ATP + CoA + myristic acid | cytosol | 6.2.1.3 | ACSL4 or ACSBG1 or ACSL3 or ACSBG2 or SLC27A2 or ACSL1 or ACSL6 or ACSL5 or MEIKIN | - Closed in the default model.
MAR00200 | (9E)-tetradecenoic acid + ATP + CoA -> (9E)-tetradecenoyl-CoA + AMP + PPi | cytosol | 6.2.1.3 | ACSL4 or ACSBG1 or ACSL3 or ACSBG2 or SLC27A2 or ACSL1 or ACSL6 or ACSL5 or MEIKIN | - Closed in the default model.
MAR00204 | (7Z)-tetradecenoic acid + ATP + CoA -> (7Z)-tetradecenoyl-CoA + AMP + PPi | cytosol | 6.2.1.3 | ACSL4 or ACSBG1 or ACSL3 or ACSBG2 or SLC27A2 or ACSL1 or ACSL6 or ACSL5 or MEIKIN | - Closed in the default model.
MAR00209 | 5-tetradecenoyl-CoA + AMP + PPi -> ATP + CoA + physeteric acid | cytosol | 6.2.1.3 | ACSL4 or ACSBG1 or ACSL3 or ACSBG2 or SLC27A2 or ACSL1 or ACSL6 or ACSL5 or MEIKIN | - Closed in the default model.
MAR00213 | AMP + pentadecanoyl-CoA + PPi <-> ATP + CoA + pentadecylic acid | cytosol | 6.2.1.3 | ACSL4 or ACSBG1 or ACSL3 or ACSBG2 or SLC27A2 or ACSL1 or ACSL6 or ACSL5 or MEIKIN | -
MAR00217 | AMP + palmitoyl-CoA + PPi <-> ATP + CoA + palmitate | cytosol | 6.2.1.3 | ACSL4 or ACSBG1 or ACSL3 or ACSBG2 or SLC27A2 or ACSL1 or ACSL6 or ACSL5 or MEIKIN | 8584017, 10548543, 17379924, 17681178, 10548543
MAR00226 | AMP + palmitoleoyl-CoA + PPi -> ATP + CoA + palmitolate | cytosol | 6.2.1.3 | ACSL4 or ACSBG1 or ACSL3 or ACSBG2 or SLC27A2 or ACSL1 or ACSL6 or ACSL5 or MEIKIN | 8584017, 9784915, 10479480 Closed in the default model.
MAR00233 | 7-hexadecenoyl-CoA + AMP + PPi -> 7-palmitoleic acid + ATP + CoA | cytosol | 6.2.1.3 | ACSL4 or ACSBG1 or ACSL3 or ACSBG2 or SLC27A2 or ACSL1 or ACSL6 or ACSL5 or MEIKIN | - Closed in the default model.
MAR00237 | AMP + heptadecanoyl-CoA + PPi <-> ATP + CoA + margaric acid | cytosol | 6.2.1.3 | ACSL4 or ACSBG1 or ACSL3 or ACSBG2 or SLC27A2 or ACSL1 or ACSL6 or ACSL5 or MEIKIN | -
MAR00241 | (10Z)-heptadecenoic acid + ATP + CoA <-> (10Z)-heptadecenoyl-CoA + AMP + PPi | cytosol | 6.2.1.3 | ACSL4 or ACSBG1 or ACSL3 or ACSBG2 or SLC27A2 or ACSL1 or ACSL6 or ACSL5 or MEIKIN | -
MAR00245 | 9-heptadecenoyl-CoA + AMP + PPi -> 9-heptadecylenic acid + ATP + CoA | cytosol | 6.2.1.3 | ACSL4 or ACSBG1 or ACSL3 or ACSBG2 or SLC27A2 or ACSL1 or ACSL6 or ACSL5 or MEIKIN | - Closed in the default model.
MAR00249 | AMP + PPi + stearoyl-CoA <-> ATP + CoA + stearate | cytosol | 6.2.1.3 | ACSL4 or ACSBG1 or ACOT2 or ACSL3 or ACSBG2 or SLC27A2 or ACSL1 or ACSL6 or ACOT4 or ACSL5 or MEIKIN | 8584017
MAR00255 | (13Z)-octadecenoic acid + ATP + CoA -> (13Z)-octadecenoyl-CoA + AMP + PPi | cytosol | 6.2.1.3 | ACSL4 or ACSBG1 or ACSL3 or ACSBG2 or SLC27A2 or ACSL1 or ACSL6 or ACSL5 or MEIKIN | - Closed in the default model.
MAR00271 | (13Z)-octadecenoyl-CoA + AMP + PPi -> (7Z)-octadecenoic acid + ATP + CoA | cytosol | 6.2.1.3 | ACSL4 or ACSBG1 or ACSL3 or ACSBG2 or SLC27A2 or ACSL1 or ACSL6 or ACSL5 or MEIKIN | - Closed in the default model.
MAR00259 | AMP + cis-vaccenoyl-CoA + PPi -> ATP + cis-vaccenic acid + CoA | cytosol | 6.2.1.3 | ACSL4 or ACSBG1 or ACSL3 or ACSBG2 or SLC27A2 or ACSL1 or ACSL6 or ACSL5 or MEIKIN | - Closed in the default model.
MAR00263 | ATP + CoA + oleate -> AMP + oleoyl-CoA + PPi | cytosol | 6.2.1.3 | ACSL4 or ACSBG1 or ACSL3 or ACSBG2 or SLC27A2 or ACSL1 or ACSL6 or ACSL5 or MEIKIN | 8584017 Closed in the default model.
MAR00267 | (9E)-octadecenoyl-CoA + AMP + PPi -> ATP + CoA + elaidate | cytosol | 6.2.1.3 | ACSL4 or ACSBG1 or ACSL3 or ACSBG2 or SLC27A2 or ACSL1 or ACSL6 or ACSL5 or MEIKIN | - Closed in the default model.
MAR00275 | (6Z,9Z)-octadecadienoic acid + ATP + CoA -> (6Z,9Z)-octadecadienoyl-CoA + AMP + PPi | cytosol | 6.2.1.3 | ACSL4 or ACSBG1 or ACSL3 or ACSBG2 or SLC27A2 or ACSL1 or ACSL6 or ACSL5 or MEIKIN | - Closed in the default model.
MAR00279 | AMP + nonadecanoyl-CoA + PPi <-> ATP + CoA + nonadecylic acid | cytosol | 6.2.1.3 | ACSL4 or ACSBG1 or ACSL3 or ACSBG2 or SLC27A2 or ACSL1 or ACSL6 or ACSL5 or MEIKIN | -
MAR00283 | AMP + eicosanoyl-CoA + PPi -> ATP + CoA + eicosanoate | cytosol | 6.2.1.3 | ACSL4 or ACSBG1 or ACSL3 or ACSBG2 or SLC27A2 or ACSL1 or ACSL6 or ACSL5 or MEIKIN | - Closed in the default model.
MAR00289 | (13Z)-eicosenoic acid + ATP + CoA <-> (13Z)-eicosenoyl-CoA + AMP + PPi | cytosol | 6.2.1.3 | ACSL4 or ACSBG1 or ACSL3 or ACSBG2 or SLC27A2 or ACSL1 or ACSL6 or ACSL5 or MEIKIN | -
MAR00293 | (11Z)-eicosenoyl-CoA + AMP + PPi <-> ATP + cis-gondoic acid + CoA | cytosol | 6.2.1.3 | ACSL4 or ACSBG1 or ACSL3 or ACSBG2 or SLC27A2 or ACSL1 or ACSL6 or ACSL5 or MEIKIN | -
MAR00297 | 9-eicosenoic acid + ATP + CoA <-> 9-eicosenoyl-CoA + AMP + PPi | cytosol | 6.2.1.3 | ACSL4 or ACSBG1 or ACSL3 or ACSBG2 or SLC27A2 or ACSL1 or ACSL6 or ACSL5 or MEIKIN | -
MAR00301 | (8Z,11Z)-eicosadienoyl-CoA + AMP + PPi <-> 8,11-eicosadienoic acid + ATP + CoA | cytosol | 6.2.1.3 | ACSL4 or ACSBG1 or ACSL3 or ACSBG2 or SLC27A2 or ACSL1 or ACSL6 or ACSL5 or MEIKIN | -
MAR00305 | (5Z,8Z,11Z)-eicosatrienoyl-CoA + AMP + PPi <-> ATP + CoA + mead acid | cytosol | 6.2.1.3 | ACSL4 or ACSBG1 or ACSL3 or ACSBG2 or SLC27A2 or ACSL1 or ACSL6 or ACSL5 or MEIKIN | -
MAR00309 | AMP + heneicosanoyl-CoA + PPi <-> ATP + CoA + henicosanoic acid | cytosol | 6.2.1.3 | ACSL4 or ACSBG1 or ACSL3 or ACSBG2 or SLC27A2 or ACSL1 or ACSL6 or ACSL5 or MEIKIN | -
MAR00313 | AMP + docosanoyl-CoA + PPi <-> ATP + behenic acid + CoA | cytosol | 6.2.1.3 | ACSL4 or ACSBG1 or ACSL3 or ACSBG2 or SLC27A2 or ACSL1 or ACSL6 or ACSL5 or MEIKIN | -
MAR00319 | (13Z)-docosenoyl-CoA + AMP + PPi <-> ATP + cis-erucic acid + CoA | cytosol | 6.2.1.3 | ACSL4 or ACSBG1 or ACSL3 or ACSBG2 or SLC27A2 or ACSL1 or ACSL6 or ACSL5 or MEIKIN | -
MAR00323 | (11Z)-docosenoyl-CoA + AMP + PPi <-> ATP + cis-cetoleic acid + CoA | cytosol | 6.2.1.3 | ACSL4 or ACSBG1 or ACSL3 or ACSBG2 or SLC27A2 or ACSL1 or ACSL6 or ACSL5 or MEIKIN | -
MAR00327 | AMP + PPi + tricosanoyl-CoA <-> ATP + CoA + tricosanoic acid | cytosol | 6.2.1.3 | ACSL4 or ACSBG1 or ACSL3 or ACSBG2 or SLC27A2 or ACSL1 or ACSL6 or ACSL5 or MEIKIN | -
MAR00331 | AMP + PPi + tetracosanoyl-CoA -> ATP + CoA + lignocerate | cytosol | 6.2.1.3 | ACSL4 or ACSBG1 or ACSL3 or ACSBG2 or SLC27A2 or ACSL1 or ACSL6 or ACSL5 or MEIKIN | - Closed in the default model.
MAR00337 | (15Z)-tetracosenoyl-CoA + AMP + PPi <-> ATP + CoA + nervonic acid | cytosol | 6.2.1.3 | ACSL4 or ACSBG1 or ACSL3 or ACSBG2 or SLC27A2 or ACSL1 or ACSL6 or ACSL5 or MEIKIN | -
MAR00341 | AMP + hexacosanoyl-CoA + PPi <-> ATP + cerotic acid + CoA | cytosol | 6.2.1.3 | ACSL4 or ACSBG1 or ACSL3 or ACSBG2 or SLC27A2 or ACSL1 or ACSL6 or ACSL5 or MEIKIN | -
MAR00345 | AMP + hexacosenoyl-CoA + PPi <-> ATP + CoA + ximenic acid | cytosol | 6.2.1.3 | ACSL4 or ACSBG1 or ACSL3 or ACSBG2 or SLC27A2 or ACSL1 or ACSL6 or ACSL5 or MEIKIN | -
MAR00349 | AMP + linolenoyl-CoA + PPi <-> ATP + CoA + linolenate | cytosol | 6.2.1.3 | ACSL4 or ACSBG1 or ACSL3 or ACSBG2 or SLC27A2 or ACSL1 or ACSL6 or ACSL5 or MEIKIN | -
MAR00353 | (6Z,9Z,12Z,15Z)-octadecatetraenoyl-CoA + AMP + PPi -> ATP + CoA + stearidonic acid | cytosol | 6.2.1.3 | ACSL4 or ACSBG1 or ACSL3 or ACSBG2 or SLC27A2 or ACSL1 or ACSL6 or ACSL5 or MEIKIN | - Closed in the default model.
MAR00357 | (8Z,11Z,14Z,17Z)-eicosatetraenoyl-CoA + AMP + PPi <-> ATP + CoA + omega-3-arachidonic acid | cytosol | 6.2.1.3 | ACSL4 or ACSBG1 or ACSL3 or ACSBG2 or SLC27A2 or ACSL1 or ACSL6 or ACSL5 or MEIKIN | -
MAR00361 | (5Z,8Z,11Z,14Z,17Z)-eicosapentaenoyl-CoA + AMP + PPi -> ATP + CoA + EPA | cytosol | 6.2.1.3 | ACSL4 or ACSBG1 or ACSL3 or ACSBG2 or SLC27A2 or ACSL1 or ACSL6 or ACSL5 or MEIKIN | 10479480, 9784915, 10479480, 9784915 Closed in the default model.
MAR00365 | (7Z,10Z,13Z,16Z,19Z)-docosapentaenoyl-CoA + AMP + PPi <-> ATP + CoA + DPA | cytosol | 6.2.1.3 | ACSL4 or ACSBG1 or ACSL3 or ACSBG2 or SLC27A2 or ACSL1 or ACSL6 or ACSL5 or MEIKIN | -
MAR00369 | (9Z,12Z,15Z,18Z,21Z)-TPA + ATP + CoA <-> (9Z,12Z,15Z,18Z,21Z)-tetracosapentaenoyl-CoA + AMP + PPi | cytosol | 6.2.1.3 | ACSL4 or ACSBG1 or ACSL3 or ACSBG2 or SLC27A2 or ACSL1 or ACSL6 or ACSL5 or MEIKIN | -
MAR00373 | (6Z,9Z,12Z,15Z,18Z,21Z)-THA + ATP + CoA -> (6Z,9Z,12Z,15Z,18Z,21Z)-tetracosahexaenoyl-CoA + AMP + PPi | cytosol | 6.2.1.3 | ACSL4 or ACSBG1 or ACSL3 or ACSBG2 or SLC27A2 or ACSL1 or ACSL6 or ACSL5 or MEIKIN | 9784915, 9784915 Closed in the default model.
MAR00377 | (4Z,7Z,10Z,13Z,16Z,19Z)-docosahexaenoyl-CoA + AMP + PPi <-> ATP + CoA + DHA | cytosol | 6.2.1.3 | ACSL4 or ACSBG1 or ACSL3 or ACSBG2 or SLC27A2 or ACSL1 or ACSL6 or ACSL5 or MEIKIN | -
MAR00381 | (11Z,14Z,17Z)-eicosatrienoic acid + ATP + CoA <-> (11Z,14Z,17Z)-eicosatrienoyl-CoA + AMP + PPi | cytosol | 6.2.1.3 | ACSL4 or ACSBG1 or ACSL3 or ACSBG2 or SLC27A2 or ACSL1 or ACSL6 or ACSL5 or MEIKIN | -
MAR00385 | 13,16,19-docosatrienoic acid + ATP + CoA <-> 13,16,19-docosatrienoyl-CoA + AMP + PPi | cytosol | 6.2.1.3 | ACSL4 or ACSBG1 or ACSL3 or ACSBG2 or SLC27A2 or ACSL1 or ACSL6 or ACSL5 or MEIKIN | -
MAR00389 | 10,13,16,19-docosatetraenoic acid + ATP + CoA <-> 10,13,16,19-docosatetraenoyl-CoA + AMP + PPi | cytosol | 6.2.1.3 | ACSL4 or ACSBG1 or ACSL3 or ACSBG2 or SLC27A2 or ACSL1 or ACSL6 or ACSL5 or MEIKIN | -
MAR00393 | 12,15,18,21-tetracosatetraenoic acid + ATP + CoA <-> 12,15,18,21-tetracosatetraenoyl-CoA + AMP + PPi | cytosol | 6.2.1.3 | ACSL4 or ACSBG1 or ACSL3 or ACSBG2 or SLC27A2 or ACSL1 or ACSL6 or ACSL5 or MEIKIN | -
MAR00397 | AMP + linoleoyl-CoA + PPi -> ATP + CoA + linoleate | cytosol | 6.2.1.3 | ACSL4 or ACSBG1 or ACSL3 or ACSBG2 or SLC27A2 or ACSL1 or ACSL6 or ACSL5 or MEIKIN | 8584017 Closed in the default model.
MAR00401 | AMP + gamma-linolenoyl-CoA + PPi <-> ATP + CoA + gamma-linolenate | cytosol | 6.2.1.3 | ACSL4 or ACSBG1 or ACSL3 or ACSBG2 or SLC27A2 or ACSL1 or ACSL6 or ACSL5 or MEIKIN | 8584017
MAR00405 | AMP + dihomo-gamma-linolenoyl-CoA + PPi <-> ATP + CoA + dihomo-gamma-linolenate | cytosol | 6.2.1.3 | ACSL4 or ACSBG1 or ACSL3 or ACSBG2 or SLC27A2 or ACSL1 or ACSL6 or ACSL5 or MEIKIN | -
MAR00409 | AMP + arachidonyl-CoA + PPi -> arachidonate + ATP + CoA | cytosol | 6.2.1.3 | ACSL4 or ACSBG1 or ACSL3 or ACSBG2 or SLC27A2 or ACSL1 or ACSL6 or ACSL5 or MEIKIN | 8584017, 12525535, 11889465 Closed in the default model.
MAR00413 | (7Z,10Z,13Z,16Z)-docosatetraenoyl-CoA + AMP + PPi <-> adrenic acid + ATP + CoA | cytosol | 6.2.1.3 | ACSL4 or ACSBG1 or ACSL3 or ACSBG2 or SLC27A2 or ACSL1 or ACSL6 or ACSL5 or MEIKIN | -
MAR00417 | (9Z,12Z,15Z,18Z)-TTA + ATP + CoA <-> (9Z,12Z,15Z,18Z)-tetracosatetraenoyl-CoA + AMP + PPi | cytosol | 6.2.1.3 | ACSL4 or ACSBG1 or ACSL3 or ACSBG2 or SLC27A2 or ACSL1 or ACSL6 or ACSL5 or MEIKIN | -
MAR00421 | (6Z,9Z,12Z,15Z,18Z)-TPA + ATP + CoA -> (6Z,9Z,12Z,15Z,18Z)-tetracosapentaenoyl-CoA + AMP + PPi | cytosol | 6.2.1.3 | ACSL4 or ACSBG1 or ACSL3 or ACSBG2 or SLC27A2 or ACSL1 or ACSL6 or ACSL5 or MEIKIN | 10479480, 9784915, 10479480, 9784915 Closed in the default model.
MAR00425 | (4Z,7Z,10Z,13Z,16Z)-DPA + ATP + CoA -> (4Z,7Z,10Z,13Z,16Z)-docosapentaenoyl-CoA + AMP + PPi | cytosol | 6.2.1.3 | ACSL4 or ACSBG1 or ACSL3 or ACSBG2 or SLC27A2 or ACSL1 or ACSL6 or ACSL5 or MEIKIN | - Closed in the default model.
MAR00429 | (11Z,14Z)-eicosadienoic acid + ATP + CoA <-> (11Z,14Z)-eicosadienoyl-CoA + AMP + PPi | cytosol | 6.2.1.3 | ACSL4 or ACSBG1 or ACSL3 or ACSBG2 or SLC27A2 or ACSL1 or ACSL6 or ACSL5 or MEIKIN | -
MAR00433 | (13Z,16Z)-docosadienoic acid + ATP + CoA <-> (13Z,16Z)-docosadienoyl-CoA + AMP + PPi | cytosol | 6.2.1.3 | ACSL4 or ACSBG1 or ACSL3 or ACSBG2 or SLC27A2 or ACSL1 or ACSL6 or ACSL5 or MEIKIN | -
MAR00437 | 10,13,16-docosatrienoyl-CoA + AMP + PPi <-> 10,13,16-docosatriynoic acid + ATP + CoA | cytosol | 6.2.1.3 | ACSL4 or ACSBG1 or ACSL3 or ACSBG2 or SLC27A2 or ACSL1 or ACSL6 or ACSL5 or MEIKIN | -

Genes: ACSM3, ACSM2B, ACSM1, ACSM5, ACSM2A, ACSM4, ACSL4, ACSBG1, ACSL3, ACSBG2, SLC27A2, ACSL1, ACSL6, ACSL5, MEIKIN, ACOT2, ACOT4

Subsystem: Fatty acid activation (cytosolic)